KBase model GCF_000007365.1: Thiamine metabolism
Organism: Buchnera aphidicola str. Sg (Schizaphis graminum)
5 reactions and 2 genes.
The model file names no subsystems; reactions are grouped by the subsystem or pathway that their identifiers have in BiGG, VMH, KEGG or MetaCyc, so a group may be only a fragment of its pathway.

reaction | equation | compartment | EC | gene rule | PMID
1-Deoxy-D-xylulose-5-phosphate pyruvate-lyase (carboxylating) | Pyruvate + H+ + Glyceraldehyde3-phosphate => CO2 + 1-deoxy-D-xylulose5-phosphate | cytosol | 2.2.1.7 | dxs [BUSG_RS02350] | -
ATP:4-amino-5-hydroxymethyl-2-methylpyrimidine 5-phosphotransferase | ATP + Toxopyrimidine => ADP + H+ + 4-Amino-5-phosphomethyl-2-methylpyrimidine | cytosol | 2.7.1.49 | - | -
ATP:4-amino-2-methyl-5-phosphomethylpyrimidine phosphotransferase | ATP + H+ + 4-Amino-5-phosphomethyl-2-methylpyrimidine => ADP + 4-Amino-2-methyl-5-diphosphomethylpyrimidine | cytosol | 2.7.4.7 | - | -
2-methyl-4-amino-5-hydroxymethylpyrimidine-diphosphate:4-methyl-5-(2-phosphoethyl)-thiazole 2-methyl-4-aminopyridine-5-methenyltransferase | 4-Methyl-5--2-phosphoethyl-thiazole + 4-Amino-2-methyl-5-diphosphomethylpyrimidine => PPi + Thiamine phosphate | cytosol | 2.5.1.3 | - | -
ATP:thiamin-phosphate phosphotransferase | ATP + H+ + Thiamine phosphate <=> ADP + TPP | cytosol | 2.7.4.16 | thiL [BUSG_RS02330] | -

Genes: dxs, thiL